One subsystem of Gut microbiome atlas model msp_0071, a genome-scale metabolic model of Roseburia hominis (metagenomic species pangenome msp_0071): 14 reactions.
The model file names no subsystems; reactions are grouped by the subsystem or pathway that their identifiers have in BiGG, VMH, KEGG or MetaCyc, so a group may be only a fragment of its pathway.

reaction | equation | compartment | EC | gene rule | PMID
2-Acetolactate pyruvate-lyase (carboxylating) | 2 Pyruvate + H+ -> CO2 + ALCTT | cytosol | 2.2.1.6, 4.1.3.18 | - | -
2,3-Dihydroxy-3-methylbutanoate:NADP+ oxidoreductase (isomerizing) | NADPH + H+ + ALCTT -> NADP + 2,3-Dihydroxy-isovalerate | cytosol | 1.1.1.86 | - | -
2,3-Dihydroxy-3-methylbutanoate hydro-lyase | 2,3-Dihydroxy-isovalerate -> H2O + 3-Methyl-2-oxobutanoate | cytosol | 4.2.1.9 | - | -
5,10-Methylenetetrahydrofolate:3-methyl-2-oxobutanoate | H2O + 3-Methyl-2-oxobutanoate + 5-10-Methylenetetrahydrofolate <-> Tetrahydrofolate + 2-Dehydropantoate | cytosol | 2.1.2.11 | - | -
(R)-Pantoate:NADP+ 2-oxidoreductase | NADPH + H+ + 2-Dehydropantoate -> NADP + Pantoate | cytosol | 1.1.1.169 | - | -
ATP:pantothenate 4'-phosphotransferase | ATP + Pantetheine -> ADP + Phosphopantetheine | cytosol | 2.7.1.33, 2.7.1.34 | - | -
ATP:pantetheine-4'-phosphate adenylyltransferase | ATP + Phosphopantetheine <-> PPi + Dephospho-CoA | cytosol | 2.7.7.3 | - | -
ATP:dephospho-CoA 3'-phosphotransferase | ATP + Dephospho-CoA -> ADP + CoA | cytosol | 2.7.1.24 | - | -
Dephospho-CoA nucleotidohydrolase | H2O + Dephospho-CoA -> AMP + Phosphopantetheine | cytosol | 3.6.1.9 | - | -
ATP:pantothenate 4'-phosphotransferase | ATP + N-Pantothenoylcysteine <-> ADP + (R)-4'-Phosphopantothenoyl-L-cysteine | cytosol | 2.7.1.33 | - | -
N-[(R)-4'-Phosphopantothenoyl]-L-cysteine carboxy-lyase | H+ + (R)-4'-Phosphopantothenoyl-L-cysteine -> CO2 + Phosphopantetheine | cytosol | 4.1.1.36 | - | -
CoA:apo-[acyl-carrier-protein] pantetheinephosphotransferase | CoA + apo-ACP -> Adenosine 3-5-bisphosphate + ACP | cytosol | 2.7.8.7 | - | -
ATP:pantothenate 4'-phosphotransferase | ATP + PAN -> ADP + 4-phosphopantothenate | cytosol | 2.7.1.33 | - | -
phosphopantothenate-cysteine ligase | CTP + L-Cysteine + 4-phosphopantothenate -> PPi + CMP + (R)-4'-Phosphopantothenoyl-L-cysteine | cytosol | 6.3.2.5 | - | -

Subsystem: Pantothenate and CoA biosynthesis